Folate Metabolism in an organism or community that the file does not name
Subsystem of NP_bin_53_pep (JianfengLiu1/Biohydrogen_GEMs_iMeta), a genome-scale metabolic model of an organism or community that the file does not name. It holds 8 reactions and 8 genes.
The model file names no subsystems; reactions are grouped by the subsystem or pathway that their identifiers have in BiGG, VMH, KEGG or MetaCyc, so a group may be only a fragment of its pathway.

reaction | equation | compartment | EC | gene rule | PMID
Alkaline phosphatase  Dihydroneopterin | 2-Amino-4-hydroxy-6-(erythro-1,2,3-trihydroxypropyl)dihydropteridine triphosphate + 3 H2O -> Dihydroneopterin + 2 H+ + 3 Phosphate | cytosol | 3.1.3.1 | NP_bin_53_GM001123 | -
Formimidoyltransferase cyclodeaminase reversible | 5-Formiminotetrahydrofolate + 2 H+ -> 5,10-Methenyltetrahydrofolate + Ammonium | cytosol | 4.3.1.4 | NP_bin_53_GM001244 | -
Methenyltetrahydrofolate cyclohydrolase | H2O + 5,10-Methenyltetrahydrofolate <-> 10-Formyltetrahydrofolate + H+ | cytosol | 1.5.1.15, 3.5.4.9 | NP_bin_53_GM000969 | -
Methylenetetrahydrofolate dehydrogenase (NADP) | 5,10-Methylenetetrahydrofolate + NADP+ <-> 5,10-Methenyltetrahydrofolate + NADPH | cytosol | 1.5.1.5 | NP_bin_53_GM000969 | -
Tetrahydrofolate aminomethyltransferase | H2O + 5,10-Methenyltetrahydrofolate -> 5-Formyltetrahydrofolate + H+ | cytosol | 2.1.2.10 | NP_bin_53_GM000787 | -
5 formethyltetrahydrofolate cyclo ligase | 5-Formyltetrahydrofolate + ATP -> ADP + 5,10-Methenyltetrahydrofolate + Phosphate | cytosol | 6.3.3.2 | - | -
Glycolaldehyde dehydrogenase | Glycolaldehyde + H2O + NAD+ -> Glycolate + 2 H+ + NADH | cytosol | 1.2.1.21 | NP_bin_53_GM000483 | -
Glycine Cleavage System | Glycine + NAD+ + 5,6,7,8-Tetrahydrofolate -> CO2 + 5,10-Methylenetetrahydrofolate + NADH + Ammonium | cytosol | 1.4.4.2, 1.8.1.4, 2.1.2.10 | NP_bin_53_GM000110 or (NP_bin_53_GM000005 and NP_bin_53_GM001325) | -

Genes: NP_bin_53_GM001123, NP_bin_53_GM001244, NP_bin_53_GM000483, NP_bin_53_GM000110, NP_bin_53_GM000005, NP_bin_53_GM001325, NP_bin_53_GM000969, NP_bin_53_GM000787